One subsystem of Model Exported from COBRA Toolbox (FLAGlab/MetaPeNTACore), a genome-scale metabolic model of an organism or community that the file does not name: 4 reactions and 2 genes.
The model file names no subsystems; reactions are grouped by the subsystem or pathway that their identifiers have in BiGG, VMH, KEGG or MetaCyc, so a group may be only a fragment of its pathway.

- H2O + NADH -> (S)-NADHX in the cytosol. RXN-12753, no gene assigned.
- ATP + (S)-NADHX -> H+ + ADP + phosphate + NADH in the cytosol. 4.2.1.93-RXN, encoded by G_PHVUL.003G091700. Rhea 19018; KEGG R00129.
- H2O + NADH -> (R)-NADHX in the cytosol. RXN-12754, no gene assigned.
- (R)-NADHX -> (S)-NADHX in the cytosol. (6R)-6beta-hydroxy-1,4,5,6-tetrahydronicotinamide-adenine-dinucleotide 6-epimerase (EC 5.1.99.6), encoded by G_PHVUL.009G037700. Rhea 32216; KEGG R10280.

Subsystem: NADH repair